Metabolite Repair in Limosilactobacillus reuteri
Subsystem of Lreu_mlc3 (Lactobacillus_reuteri_MM41A_GEM), a genome-scale metabolic model of Limosilactobacillus reuteri. It holds 4 reactions and 2 genes.
The model file names no subsystems; reactions are grouped by the subsystem or pathway that their identifiers have in BiGG, VMH, KEGG or MetaCyc, so a group may be only a fragment of its pathway.

- H2O + Nicotinamide adenine dinucleotide - reduced => (R)-NADHX in the cytosol. NADH hydratase, encoded by s0001_missing or ECM_RS0106300.
- H2O + Nicotinamide adenine dinucleotide - reduced => Adenosine 5'-(3-{5-[(2S)-5-carbamoyl-2-hydroxy-3,4-dihydropyridin-1-yl]-5-deoxy-?-D-ribofuranosyl} dihydrogen diphosphate) in the cytosol. NADH hydratase, encoded by s0001_missing or ECM_RS0106300.
- H2O + Nicotinamide adenine dinucleotide phosphate - reduced => (R)-NADPHX in the cytosol. NADPH hydratase, encoded by s0001_missing or ECM_RS0106300.
- H2O + Nicotinamide adenine dinucleotide phosphate - reduced => (S)-NADPHX in the cytosol. NADPH hydratase, encoded by ECM_RS0106300 or s0001_missing.

Genes: s0001_missing, ECM_RS0106300